One subsystem of AGORA 1.03 Clostridium acetobutylicum ATCC 824, a genome-scale metabolic model of Clostridium acetobutylicum ATCC 824: 13 reactions and 14 genes.

- D-ribulose 5-phosphate(2-) -> 3,4-dihydroxy-2-butanone 4-phosphate + Formate + H+ in the cytosol. 3,4-Dihydroxy-2-butanone-4-phosphate synthase (EC 4.1.99.12), encoded by 272562.1.peg.759.
- 4-(1-D-Ribitylamino)-5-aminouracil + 3,4-dihydroxy-2-butanone 4-phosphate -> 6,7-Dimethyl-8-(1-D-ribityl)lumazine + 2 H2O + phosphate in the cytosol. riboflavin synthase (EC 2.5.1.78, 2.5.1.9), encoded by 272562.1.peg.760.
- 2 6,7-Dimethyl-8-(1-D-ribityl)lumazine -> 4-(1-D-Ribitylamino)-5-aminouracil + Riboflavin in the cytosol. riboflavin synthase (EC 2.5.1.9), encoded by 272562.1.peg.758.
- H+ + NADH + Riboflavin -> NAD+ + Reduced riboflavin in the cytosol. flavin reductase (NAD) (EC 1.5.1.36, 1.5.1.41), encoded by g.602.peg.1874.
- ATP + Riboflavin -> ADP + FMN + H+ in the cytosol. Riboflavin Kinase (EC 2.7.1.26), encoded by 272562.1.peg.1960.
- ATP + FMN + H+ -> FAD + Diphosphate in the cytosol. FMN Adenylyltransferase (EC 2.7.7.2), encoded by 272562.1.peg.1960.
- GTP + 3 H2O -> 2,5-Diamino-6-hydroxy-4-(5-phosphoribosylamino)-pyrimidine + Formate + 2 H+ + Diphosphate in the cytosol. GTP cyclohydrolase II, encoded by g.602.peg.3287.
- 2,5-Diamino-6-hydroxy-4-(5-phosphoribosylamino)-pyrimidine + H2O + H+ -> 5-Amino-6-(5-phosphoribosylamino)uracil + Ammonium in the cytosol. diaminohydroxyphosphoribosylaminopyrimidine deaminase, encoded by (g.602.peg.3208 and g.602.peg.3208) or g.602.peg.3009.
- 5-Amino-6-(5-phosphoribosylamino)uracil + H+ + NADPH -> 5-Amino-6-(5-phosphoribitylamino)uracil + NADP+ in the cytosol. 5-amino-6-(5-phosphoribosylamino)uracil reductase (EC 1.1.1.193), encoded by 272562.1.peg.757.
- GTP + 3 H2O -> 2,5-Diamino-6-(ribosylamino)-4-(3H)-pyrimidinone 5-phosphate + Formate + 2 H+ + Diphosphate in the cytosol. GTP cyclohydrolase II (25drapp) (EC 3.5.4.25), encoded by 272562.1.peg.759.
- 2,5-Diamino-6-(ribosylamino)-4-(3H)-pyrimidinone 5-phosphate + H2O + H+ -> 5-Amino-6-(5-phosphoribosylamino)uracil + Ammonium in the cytosol. diaminohydroxyphosphoribosylaminopryrimidine deaminase (25drapp) (EC 3.5.4.26), encoded by 272562.1.peg.757.
- ATP + GTP -> AMP + Guanosine 3-diphosphate 5-triphosphate + H+ in the cytosol. GTP diphosphokinase (EC 2.7.6.5), encoded by g.602.peg.1991 or (g.602.peg.3635 or g.602.peg.2150).
- H2O + NMN -> phosphate + N-Ribosylnicotinamide in the cytosol. 5-Nucleotidase (dTMP) (EC 3.1.3.35, 3.1.3.5, 3.1.3.89), encoded by g.602.peg.3866 or g.602.peg.1804.

Subsystem: Vitamin B2 metabolism